One subsystem of filtered-Reactions.tbl (DriesClose/Validation-PaRMMoSaHN), a genome-scale metabolic model of an organism or community that the file does not name: 5 reactions and 1 gene.

1. trans-4-Hydroxy-L-proline:NAD+ 5-oxidoreductase, EC 1.5.1.2
   NAD + trans-4-Hydroxy-L-proline -> 2 H+ + NADH + 3-Hydroxy-L-1-pyrroline-5-carboxylate  (cytosol)
   Genes: KMAKEL_04860

2. trans-4-Hydroxy-L-proline:NADP+ 5-oxidoreductase, EC 1.5.1.2
   NADP + trans-4-Hydroxy-L-proline -> 2 H+ + NADPH + 3-Hydroxy-L-1-pyrroline-5-carboxylate  (cytosol)
   Genes: KMAKEL_04860

3. L-Proline:NAD+ 5-oxidoreductase, EC 1.5.1.2
   2 H+ + NADH + 1-Pyrroline-5-carboxylate -> NAD + L-Proline  (cytosol)
   Genes: KMAKEL_04860

4. proline oxidase, EC 1.5.1.2
   L-Proline + Ubiquinone-8 -> H+ + 1-Pyrroline-5-carboxylate + Ubiquinol-8  (cytosol)
   Genes: KMAKEL_04860

5. L-Proline:NADP+ 5-oxidoreductase, EC 1.5.1.2
   2 H+ + NADPH + 1-Pyrroline-5-carboxylate -> NADP + L-Proline  (cytosol)
   Genes: KMAKEL_04860

Subsystem: L-arginine degradation VI (arginase 2 pathway)